C5-Branched dibasic acid metabolism in Pseudomonas putida (strain GB-1)
Subsystem of Path2Models BMID000000140423, a genome-scale metabolic model of Pseudomonas putida (strain GB-1). It holds 5 reactions and 15 genes.
The model assigns no subsystems; reactions are grouped by the KEGG pathway of their KEGG reaction, so a group may be only a fragment of its pathway. Arrows are two-way because the pipeline did not curate directions.

reaction | equation | compartment | EC | gene rule | PMID
R03898 | H2O + citraconate(2-) <=> D-erythro-3-methylmalate(2-) | intracellular | 4.2.1.35 | PputGB1_1516 or PputGB1_1517 | -
(2R,3S)-3-methylmalate:NAD+ oxidoreductase | NADH(2-) + CO(2) + 2-oxobutanoate <=> D-erythro-3-methylmalate(2-) + NAD(+) | intracellular | 1.1.1.85, 1.1.1.n5 | PputGB1_1519 | -
(R)-2-Methylmalate hydro-lyase | H2O + citraconate(2-) <=> D-citramalate(2-) | intracellular | 4.2.1.35 | PputGB1_1516 or PputGB1_1517 | -
pyruvate:pyruvate acetaldehydetransferase (decarboxylating) | H(+) + 2 pyruvate <=> CO(2) + 2-acetyllactate | intracellular | 2.2.1.6, 4.1.3.18 | PputGB1_2585 or PputGB1_4257 or PputGB1_4418 or PputGB1_4677 or PputGB1_4678 or MetaCyc_GIXB_2187_MONOMER or MetaCyc_GIXB_2645_MONOMER or MetaCyc_GIXB_4331_MONOMER or MetaCyc_GIXB_4758_MONOMER or MetaCyc_GIXB_4759_MONOMER | -
Itaconate:CoA ligase (ADP-forming) | CoA + itaconate(2-) + ATP <=> itaconyl-CoA(5-) + ADP + phosphate | intracellular | 6.2.1.5 | PputGB1_3756 or PputGB1_3757 | -

Genes: PputGB1_1516, PputGB1_1517, PputGB1_1519, PputGB1_2585, PputGB1_4257, PputGB1_4418, PputGB1_4677, PputGB1_4678, MetaCyc_GIXB_2187_MONOMER, MetaCyc_GIXB_2645_MONOMER, MetaCyc_GIXB_4331_MONOMER, MetaCyc_GIXB_4758_MONOMER, MetaCyc_GIXB_4759_MONOMER, PputGB1_3756, PputGB1_3757